One subsystem of Gut microbiome atlas model msp_0387, a genome-scale metabolic model of Firmicutes bacterium CAG:882 (metagenomic species pangenome msp_0387): 15 reactions.
The model file names no subsystems; reactions are grouped by the subsystem or pathway that their identifiers have in BiGG, VMH, KEGG or MetaCyc, so a group may be only a fragment of its pathway.

- 2-Oxoglutarate + L-2-Aminoadipate <=> L-Glutamate + 2-Oxoadipate in the cytosol. L-2-Aminoadipate:2-oxoglutarate aminotransferase (EC 2.6.1.39), no gene assigned.
- 2-Oxoglutarate + N-acetyl-LL-2,6-diaminopimelate <=> L-Glutamate + L-2-Acetamido-6-oxopimelate in the cytosol. Acetyl-L,L-diaminopimelate aminotransferase (EC 2.6.1.-), no gene assigned.
- 2-Oxoglutarate + N-Succinyl-L-2,6-diaminopimelate <=> L-Glutamate + N-Succinyl-L-2-amino-6-oxopimelate in the cytosol. N-Succinyl-L-2,6-diaminoheptanedioate:2-ocoglytarate (EC 2.6.1.17), no gene assigned.
- H2O + Acetyl-CoA + tetrahydrodipicolinate <=> CoA + L-2-Acetamido-6-oxopimelate in the cytosol. Acetyl-CoA:L-2,3,4,5-tetrahydrodipicolinate N2-acetyltransferase (EC 2.3.1.89), no gene assigned.
- H2O + N-acetyl-LL-2,6-diaminopimelate => Acetate + LL-2,6-Diaminopimelate in the cytosol. N6-Acetyl-LL-2,6-diaminoheptanedioate amidohydrolase (EC 3.5.1.47), no gene assigned.
- H2O + N-Succinyl-L-2,6-diaminopimelate <=> Succinate + LL-2,6-Diaminopimelate in the cytosol. N-Succinyl-LL-2,6-diaminoheptanedioate amidohydrolase (EC 3.5.1.18), no gene assigned.
- LL-2,6-Diaminopimelate <=> meso-2,6-Diaminopimelate in the cytosol. LL-2,6-Diaminoheptanedioate 2-epimerase (EC 5.1.1.7), no gene assigned.
- H+ + meso-2,6-Diaminopimelate => CO2 + L-Lysine in the cytosol. meso-2,6-Diaminoheptanedioate carboxy-lyase (EC 4.1.1.20), no gene assigned.
- NADH + 2-Oxoglutarate + L-Lysine + H+ => H2O + NAD + Saccharopine in the cytosol. N6-(L-1,3-Dicarboxypropyl)-L-lysine:NAD+ oxidoreductase (EC 1.5.1.7), no gene assigned.
- H2O + NADP + meso-2,6-Diaminopimelate <=> NADPH + NH3 + H+ + L-2-Amino-6-oxopimelate in the cytosol. meso-2,6-diaminoheptanedioate:NADP+ oxidoreductase (deaminating) (EC 1.4.1.16), no gene assigned.
- ATP + meso-2,6-Diaminopimelate + UDP-N-acetylmuramoyl-L-alanyl-D-glutamate => ADP + Phosphate + H+ + UDP-N-acetylmuramoyl-L-alanyl-D-gamma-glutamyl-meso-2-6-diaminopimelate in the cytosol. UDP-N-acetylmuramoyl-L-alanyl-D-glutamate:meso-2,6- (EC 6.3.2.13), no gene assigned.
- ATP + Ala-Ala + UDP-N-acetylmuramoyl-L-alanyl-D-gamma-glutamyl-meso-2-6-diaminopimelate => ADP + Phosphate + H+ + UDP-N-acetylmuramoyl-L-alanyl-D-glutamyl-6-carboxy-L-lysyl-D-alanyl- D-alanine in the cytosol. UDP-N-acetylmuramoyl-L-alanyl-D-glutamyl-meso-2,6- (EC 6.3.2.10, 6.3.2.15), no gene assigned.
- 2-Oxoglutarate + LL-2,6-Diaminopimelate => H2O + L-Glutamate + H+ + tetrahydrodipicolinate in the cytosol. LL-2,6-diaminoheptanedioate:2-oxoglutarate aminotransferase (EC 2.6.1.83), no gene assigned.
- NAD + tetrahydrodipicolinate <=> NADH + H+ + Dihydrodipicolinate in the cytosol. 2,3,4,5-Tetrahydrodipicolinate:NAD+ oxidoreductase (EC 1.3.1.26), no gene assigned.
- NADP + tetrahydrodipicolinate <=> NADPH + H+ + Dihydrodipicolinate in the cytosol. 2,3,4,5-Tetrahydrodipicolinate:NADP+ oxidoreductase (EC 1.3.1.26), no gene assigned.

Subsystem: Lysine biosynthesis